One subsystem of 1496.5989.PATRIC.KEGGprot.bhi (csbl/cdifficile_diet_interactions), a genome-scale metabolic model of an organism or community that the file does not name: 13 reactions and 7 genes.
The model file names no subsystems; reactions are grouped by the subsystem or pathway that their identifiers have in BiGG, VMH, KEGG or MetaCyc, so a group may be only a fragment of its pathway.
Identifiers like cdf:CD630_20140 are KEGG genes, often of other species, which seem to stand in for this genome's matching genes.

1. Dihydroxy-Acid Dehydratase, EC 4.2.1.9
   2,3-Dihydroxy-3-methylvalerate -> 3MOP + H2O  (cytosol)
   Genes: cdf:CD630_20140

2. (2R,3S)-3-isopropylmalate:NAD+ oxidoreductase, EC 1.1.1.85
   3-Isopropylmalate + NAD <-> 2-isopropyl-3-oxosuccinate + NADH + H+  (cytosol)
   Genes: cdf:CD630_09920

3. (R)-2-Methylmalate Hydro-Lyase, EC 4.2.1.35
   D-Citramalate <-> H2O + Citraconate  (cytosol)
   Genes: cdf:CD630_09900 or cdf:CD630_09910

4. 2-methylmaleate hydratase
   Citraconate + H2O <-> D-erythro-3-Methylmalate  (cytosol)
   Genes: cdf:CD630_09900 or cdf:CD630_09910

5. (2R,3S)-3-methylmalate:NAD+ oxidoreductase, EC 1.1.1.85
   D-erythro-3-Methylmalate + NAD -> NADH + CO2 + 2-Oxobutyrate  (cytosol)
   Genes: cdf:CD630_09920

6. Acetolactate Synthase, EC 2.2.1.6
   Pyruvate + H+ + 2-Oxobutyrate <-> CO2 + 2-Aceto-2-hydroxybutanoate  (cytosol)
   Genes: cdf:CD630_15660

7. (S)-2-Aceto-2-hydroxybutanoate:NADP+ oxidoreductase (isomerizing), EC 1.1.1.86, 5.4.99.3
   2-Aceto-2-hydroxybutanoate <-> (R)-3-Hydroxy-3-methyl-2-oxopentanoate  (cytosol)
   Genes: cdc:CD196_1436

8. (R)-2,3-Dihydroxy-3-methylpentanoate:NADP+ oxidoreductase, EC 1.1.1.86
   NADP + 2,3-Dihydroxy-3-methylvalerate <-> NADPH + H+ + (R)-3-Hydroxy-3-methyl-2-oxopentanoate  (cytosol)
   Genes: cdc:CD196_1436

9. Isopropylmalate Isomerase, EC 4.2.1.33
   3-Isopropylmalate <-> H2O + 2-Isopropylmaleate  (cytosol)
   Genes: cdf:CD630_09900 or cdf:CD630_09910

10. Isopropylmalate Isomerase, EC 4.2.1.33
   2-Isopropylmalate <-> 2-Isopropylmaleate + H2O  (cytosol)
   Genes: cdf:CD630_09900 or cdf:CD630_09910

11. 2-Isopropylmalate Synthase, EC 2.3.3.13, 4.1.3.12
   H2O + Acetyl-CoA + 3-Methyl-2-oxobutanoate -> CoA + H+ + 2-Isopropylmalate  (cytosol)
   Genes: cdf:CD630_09890

12. (S)-2-Acetolactate methylmutase, EC 1.1.1.86, 5.4.99.3
   (2S)-2-hydroxy-2-methyl-3-oxobutanoate <-> 2-Oxo-3-hydroxyisovalerate  (cytosol)
   Genes: cdc:CD196_1436

13. (R)-2,3-Dihydroxy-3-methylbutanoate:NADP+ oxidoreductase, EC 1.1.1.86
   NADP + 2,3-Dihydroxy-isovalerate <-> NADPH + H+ + 2-Oxo-3-hydroxyisovalerate  (cytosol)
   Genes: cdc:CD196_1436

Genes: cdf:CD630_15660, cdf:CD630_20140, cdf:CD630_09920, cdf:CD630_09900, cdf:CD630_09910, cdf:CD630_09890, cdc:CD196_1436

Subsystem: Valine, leucine and isoleucine biosynthesis